AGORA2 Escherichia coli O104 H4 str 11 02281: CoA synthesis
Organism: Escherichia coli O104 H4 str 11 02281
13 reactions and 11 genes.

reaction | equation | compartment | EC | gene rule | PMID
ATP:Pantothenate 4-Phosphotransferase | ATP + pantetheine ⇌ ADP + proton + Pantetheine 4-phosphate | cytosol | 2.7.1.33 | 1240772.3.2779_7.peg | -
Phosphopantetheine Adenylyltransferase (Ec 2.7.7.3) | ATP + proton + Pantetheine 4-phosphate → Dephospho-CoA + Diphosphate | cytosol | - | 1240772.3.1720_15.peg | -
Dephospho Coenzyme A Kinase | ATP + Dephospho-CoA → ADP + Coenzyme A + proton | cytosol | 2.7.1.24 | 1240772.3.3434_12.peg | -
2 dehydropantoate formaldehyde lyase 3 methyl 2 oxobutanoate forming | 2-Dehydropantoate ⇌ 3-methyl-2-oxobutanoate + formaldehyde | cytosol | - | BAE61_RS14015 | -
3-methyl-2-oxobutanoate hydroxymethyltransferase | 3-methyl-2-oxobutanoate + Water + 5,10-Methylenetetrahydrofolate → 2-Dehydropantoate + 5,6,7,8-Tetrahydrofolate | cytosol | 2.1.2.11 | 1240772.3.3466.peg | -
2-dehydropantoate 2-reductase | 2-Dehydropantoate + proton + Nicotinamide adenine dinucleotide phosphate - reduced → Nicotinamide adenine dinucleotide phosphate + (R)-Pantoate | cytosol | 1.1.1.169 | 1240772.3.3789.peg | -
pantothenate synthase | beta-alanine + ATP + (R)-Pantoate → AMP + proton + (R)-Pantothenate + Diphosphate | cytosol | 6.3.2.1 | 1240772.3.3465.peg | -
Pantothenate Kinase | ATP + (R)-Pantothenate → D-4-Phosphopantothenate + ADP + proton | cytosol | 2.7.1.33 | 1240772.3.2779_7.peg | -
Phosphopantothenate-Cysteine Ligase | D-4-Phosphopantothenate + ATP + L-cysteine → N-((R)-4-Phosphopantothenoyl)-L-cysteine + AMP + proton + Diphosphate | cytosol | 6.3.2.-, 6.3.2.5 | BAE61_RS08445 | -
Phosphopantothenoylcysteine Decarboxylase | N-((R)-4-Phosphopantothenoyl)-L-cysteine + proton → Carbon dioxide + Pantetheine 4-phosphate | cytosol | 4.1.1.36 | 1240772.3.1725.peg | -
(R)-4-Phosphopantothenate:L-Cysteine Ligase Ec:6.3.2.5 | D-4-Phosphopantothenate + CTP + L-cysteine → N-((R)-4-Phosphopantothenoyl)-L-cysteine + CMP + proton + Diphosphate | cytosol | 6.3.2.5 | 1240772.3.1725.peg | -
acyl-carrier protein synthase | apoprotein + Coenzyme A → acyl carrier protein + proton + adenosine 3,5-bismonophosphate(4-) | cytosol | 2.7.8.7 | BAE61_RS02290 | -
[acyl-carrier-protein] phosphodiesterase | acyl carrier protein + Water → apoprotein + proton + Pantetheine 4-phosphate | cytosol | 3.1.4.14 | BAE61_RS18740 | -

Genes: BAE61_RS14015, BAE61_RS02290, BAE61_RS18740, 1240772.3.3434_12.peg, 1240772.3.3789.peg, 1240772.3.3466.peg, 1240772.3.3465.peg, 1240772.3.2779_7.peg, 1240772.3.1725.peg, BAE61_RS08445, 1240772.3.1720_15.peg